A KEGG organism pathway
Organism: Corallococcus exiguus (Prokaryotes > Bacteria > Myxococcota > Corallococcus) (part 4 of 8)
Projected from a reference pathway through KEGG orthologs, so not all of it need apply to this organism.

## Reaction sequence 56 (genes listed for only part of it)
1. L-Glutamate <=> N-Acetyl-L-glutamate. Acetyl-CoA + L-Glutamate <=> CoA + N-Acetyl-L-glutamate (R00259, EC 2.3.1.1). Catalysed by amino-acid N-acetyltransferase: ACN6A2_05665.
2. N-Acetyl-L-glutamate <=> N-Acetyl-L-glutamate 5-phosphate. ATP + N-Acetyl-L-glutamate <=> ADP + N-Acetyl-L-glutamate 5-phosphate (R02649, EC 2.7.2.8). Catalysed by acetylglutamate kinase: argB (ACN6A2_05005).
3. N-Acetyl-L-glutamate 5-phosphate <=> N-Acetyl-L-glutamate 5-semialdehyde. Reaction R03443. No gene is listed for this step.
4. N-Acetyl-L-glutamate 5-semialdehyde <=> N-Acetylornithine. N-Acetylornithine + 2-Oxoglutarate <=> N-Acetyl-L-glutamate 5-semialdehyde + L-Glutamate (R02283, EC 2.6.1.11). Catalysed by acetylornithine/N-succinyldiaminopimelate aminotransferase: ACN6A2_33215.
5. N-Acetylornithine + Carbamoyl phosphate <=> N-Acetyl-L-citrulline. Carbamoyl phosphate + N-Acetylornithine <=> Orthophosphate + N-Acetyl-L-citrulline (R07245, EC 2.1.3.9). Catalysed by N-acetylornithine carbamoyltransferase: ACN6A2_05000.
6. N-Acetyl-L-citrulline <=> L-Citrulline. N-Acetyl-L-citrulline + H2O <=> Acetate + L-Citrulline (R09107, EC 3.5.1.16). Catalysed by acetylornithine deacetylase: ACN6A2_05010, argE (ACN6A2_12375).
7. L-Citrulline + L-Aspartate <=> N-(L-Arginino)succinate. ATP + L-Citrulline + L-Aspartate <=> AMP + Diphosphate + N-(L-Arginino)succinate (R01954, EC 6.3.4.5). Catalysed by argininosuccinate synthase: argG (ACN6A2_05020).
8. N-(L-Arginino)succinate <=> L-Arginine + Fumarate. N-(L-Arginino)succinate <=> Fumarate + L-Arginine (R01086, EC 4.3.2.1). Catalysed by argininosuccinate lyase: argH (ACN6A2_05015), argH (ACN6A2_15620).

## Reaction sequence 57 (genes listed for only part of it)
1. L-Glutamyl-tRNA(Glu) <=> (S)-4-Amino-5-oxopentanoate. Reaction R04109 (hemA), as in step 2 of reaction sequence 48.
2. (S)-4-Amino-5-oxopentanoate <=> 5-Aminolevulinate. Reaction R02272 (hemL), as in step 3 of reaction sequence 48.
3. 5-Aminolevulinate <=> Porphobilinogen. Reaction R00036 (hemB), as in step 4 of reaction sequence 48.
4. Porphobilinogen <=> Hydroxymethylbilane. Reaction R00084 (hemC), as in step 5 of reaction sequence 48.
5. Hydroxymethylbilane <=> Uroporphyrinogen III. Reaction R03165. No gene is listed for this step.
6. Uroporphyrinogen III <=> Coproporphyrinogen III. Reaction R03197 (hemE), as in step 7 of reaction sequence 48.
7. Coproporphyrinogen III <=> Coproporphyrin III. Coproporphyrinogen III + 3 Oxygen <=> Coproporphyrin III + 3 Hydrogen peroxide (R04178, EC 1.3.3.15). Catalysed by protoporphyrinogen/coproporphyrinogen III oxidase: hemG.
8. Coproporphyrin III <=> Fe-coproporphyrin III. Fe-coproporphyrin III + 2 H+ <=> Coproporphyrin III + Fe2+ (R11329, EC 4.99.1.9). Catalysed by protoporphyrin/coproporphyrin ferrochelatase: hemH.
9. Fe-coproporphyrin III <=> Heme. Reaction R11522. No gene is listed for this step.

## Reaction sequence 58 (genes listed for only part of it)
1. L-Tryptophan <=> L-Formylkynurenine. L-Tryptophan + Oxygen <=> L-Formylkynurenine (R00678, EC 1.13.11.11). Catalysed by tryptophan 2,3-dioxygenase: ACN6A2_18095.
2. L-Formylkynurenine <=> L-Kynurenine. Reaction R01959. No gene is listed for this step.
3. L-Kynurenine <=> 3-Hydroxy-L-kynurenine. L-Kynurenine + Oxygen + NADPH + H+ <=> 3-Hydroxy-L-kynurenine + NADP+ + H2O (R01960, EC 1.14.13.9). Catalysed by kynurenine 3-monooxygenase: ACN6A2_12880.
4. 3-Hydroxy-L-kynurenine <=> 3-Hydroxyanthranilate. 3-Hydroxy-L-kynurenine + H2O <=> 3-Hydroxyanthranilate + L-Alanine (R02668, EC 3.7.1.3). Catalysed by kynureninase: kynU (ACN6A2_12875).
5. 3-Hydroxyanthranilate <=> 2-Amino-3-carboxymuconate semialdehyde. 3-Hydroxyanthranilate + Oxygen <=> 2-Amino-3-carboxymuconate semialdehyde (R02665, EC 1.13.11.6). Catalysed by 3-hydroxyanthranilate 3,4-dioxygenase: nbaC (ACN6A2_12865).
6. 2-Amino-3-carboxymuconate semialdehyde <=> Quinolinate. Quinolinate + H2O <=> 2-Amino-3-carboxymuconate semialdehyde (R04293). Non-enzymatic.
7. Quinolinate <=> Nicotinate D-ribonucleotide. Reaction R03348 (nadC), as in step 3 of reaction sequence 21.
8. Nicotinate D-ribonucleotide <=> Deamino-NAD+. Reaction R03005 (nadD), as in step 4 of reaction sequence 21.
9. Deamino-NAD+ <=> NAD+. Reaction R00257 (nadE), as in step 5 of reaction sequence 21.

## Reaction sequence 59
1. L-Glutamine <=> Carbamoyl phosphate. 2 ATP + L-Glutamine + HCO3- + H2O <=> 2 ADP + Orthophosphate + L-Glutamate + Carbamoyl phosphate (R00575, EC 6.3.5.5). Catalysed by carbamoyl-phosphate synthase large subunit: carB (ACN6A2_00525); carbamoyl-phosphate synthase small subunit: carA (ACN6A2_40160).
2. Carbamoyl phosphate <=> N-Carbamoyl-L-aspartate. Carbamoyl phosphate + L-Aspartate <=> Orthophosphate + N-Carbamoyl-L-aspartate (R01397, EC 2.1.3.2). Catalysed by aspartate carbamoyltransferase catalytic subunit: ACN6A2_40170.
3. N-Carbamoyl-L-aspartate <=> (S)-Dihydroorotate. (S)-Dihydroorotate + H2O <=> N-Carbamoyl-L-aspartate (R01993, EC 3.5.2.3). Catalysed by dihydroorotase: ACN6A2_40165.
4. (S)-Dihydroorotate <=> Orotate. (S)-Dihydroorotate + Quinone <=> Orotate + Hydroquinone (R01868, EC 1.3.5.2). Catalysed by dihydroorotate dehydrogenase: ACN6A2_33325.
5. Orotate + 5-Phospho-alpha-D-ribose 1-diphosphate <=> Orotidine 5'-phosphate. Orotidine 5'-phosphate + Diphosphate <=> Orotate + 5-Phospho-alpha-D-ribose 1-diphosphate (R01870, EC 2.4.2.10). Catalysed by orotate phosphoribosyltransferase: pyrE (ACN6A2_41735).
6. Orotidine 5'-phosphate <=> UMP. Orotidine 5'-phosphate <=> UMP + CO2 (R00965, EC 4.1.1.23). Catalysed by orotidine-5'-phosphate decarboxylase: pyrF (ACN6A2_25825).

## Reaction sequence 60 (genes listed for only part of it)
1. L-Leucine <=> 4-Methyl-2-oxopentanoate. L-Leucine + 2-Oxoglutarate <=> 4-Methyl-2-oxopentanoate + L-Glutamate (R01090, EC 2.6.1.42). Catalysed by branched-chain amino acid aminotransferase: ACN6A2_33085.
2. 4-Methyl-2-oxopentanoate + Enzyme N6-(lipoyl)lysine => [Dihydrolipoyllysine-residue (2-methylpropanoyl)transferase] S-(3-methylbutanoyl)dihydrolipoyllysine. 4-Methyl-2-oxopentanoate + Thiamin diphosphate <=> 3-Methyl-1-hydroxybutyl-ThPP + CO2 (R07601, EC 1.2.4.4). Catalysed by 2-oxoisovalerate dehydrogenase E1 component subunit alpha: ACN6A2_41355; 2-oxoisovalerate dehydrogenase E1 component subunit beta: ACN6A2_41360. Then: 3-Methyl-1-hydroxybutyl-ThPP + Enzyme N6-(lipoyl)lysine <=> [Dihydrolipoyllysine-residue (2-methylpropanoyl)transferase] S-(3-methylbutanoyl)dihydrolipoyllysine + Thiamin diphosphate (R07602, EC 1.2.4.4). Catalysed by 2-oxoisovalerate dehydrogenase E1 component subunit alpha: ACN6A2_41355; 2-oxoisovalerate dehydrogenase E1 component subunit beta: ACN6A2_41360.
3. [Dihydrolipoyllysine-residue (2-methylpropanoyl)transferase] S-(3-methylbutanoyl)dihydrolipoyllysine <=> 3-Methylbutanoyl-CoA + Enzyme N6-(dihydrolipoyl)lysine. Reaction R04097. No gene is listed for this step.
4. Enzyme N6-(dihydrolipoyl)lysine <=> Enzyme N6-(lipoyl)lysine. Reaction R07618 (ACN6A2_28275, lpdA), as in step 6 of reaction sequence 3.
5. From the product of step 3: 3-Methylbutanoyl-CoA <=> 3-Methylcrotonyl-CoA. 3-Methylbutanoyl-CoA + FAD <=> 3-Methylcrotonyl-CoA + FADH2 (R04095, EC 1.3.8.7). Catalysed by acyl-CoA dehydrogenase: ACN6A2_06160, ACN6A2_09240, ACN6A2_25760, ACN6A2_33505, ACN6A2_40920.
6. 3-Methylcrotonyl-CoA <=> 3-Methylglutaconyl-CoA. Reaction R04138. No gene is listed for this step.
7. 3-Methylglutaconyl-CoA <=> (S)-3-Hydroxy-3-methylglutaryl-CoA. Reaction R02085. No gene is listed for this step.
8. (S)-3-Hydroxy-3-methylglutaryl-CoA <=> Acetoacetate. (S)-3-Hydroxy-3-methylglutaryl-CoA <=> Acetyl-CoA + Acetoacetate (R01360, EC 4.1.3.4). Catalysed by hydroxymethylglutaryl-CoA lyase: ACN6A2_38855.

## Reaction sequence 61 (genes listed for only part of it)
1. L-Tryptophan <=> L-Formylkynurenine. Reaction R00678 (ACN6A2_18095), as in step 1 of reaction sequence 58.
2. L-Formylkynurenine <=> L-Kynurenine. Reaction R01959. No gene is listed for this step.
3. L-Kynurenine <=> 3-Hydroxy-L-kynurenine. Reaction R01960 (ACN6A2_12880), as in step 3 of reaction sequence 58.
4. 3-Hydroxy-L-kynurenine <=> 3-Hydroxyanthranilate. Reaction R02668 (kynU), as in step 4 of reaction sequence 58.
5. 3-Hydroxyanthranilate <=> 2-Amino-3-carboxymuconate semialdehyde. Reaction R02665 (nbaC), as in step 5 of reaction sequence 58.
6. 2-Amino-3-carboxymuconate semialdehyde <=> 2-Aminomuconate semialdehyde. 2-Amino-3-carboxymuconate semialdehyde <=> 2-Aminomuconate semialdehyde + CO2 (R04323, EC 4.1.1.45). Catalysed by aminocarboxymuconate-semialdehyde decarboxylase: ACN6A2_12870.
7. 2-Aminomuconate semialdehyde <=> 2-Aminomuconate. 2-Aminomuconate semialdehyde + NAD+ + H2O <=> 2-Aminomuconate + H+ + NADH (R03889, EC 1.2.1.32). Catalysed by aminomuconate-semialdehyde/2-hydroxymuconate-6-semialdehyde dehydrogenase: ACN6A2_12855.

## Reaction sequence 62 (genes listed for only part of it)
1. Acetyl-CoA <=> Acetoacetyl-CoA. Reaction R00238 (ACN6A2_06200, ACN6A2_08610, ACN6A2_24420, ACN6A2_38600, ACN6A2_05155, fadI), as in step 28 of reaction sequence 2.
2. Acetoacetyl-CoA + Acetyl-CoA <=> (S)-3-Hydroxy-3-methylglutaryl-CoA. (S)-3-Hydroxy-3-methylglutaryl-CoA + CoA <=> Acetyl-CoA + H2O + Acetoacetyl-CoA (R01978, EC 2.3.3.10). Catalysed by hydroxymethylglutaryl-CoA synthase: ACN6A2_35795.
3. (S)-3-Hydroxy-3-methylglutaryl-CoA <=> (R)-Mevalonate. Reaction R02082. No gene is listed for this step.
4. (R)-Mevalonate <=> (R)-5-Phosphomevalonate. ATP + (R)-Mevalonate <=> ADP + (R)-5-Phosphomevalonate (R02245, EC 2.7.1.36). Catalysed by mevalonate kinase: mvk (ACN6A2_04710).
5. (R)-5-Phosphomevalonate <=> (R)-5-Diphosphomevalonate. ATP + (R)-5-Phosphomevalonate <=> ADP + (R)-5-Diphosphomevalonate (R03245, EC 2.7.4.2). Catalysed by phosphomevalonate kinase: ACN6A2_04700.
6. (R)-5-Diphosphomevalonate <=> Isopentenyl diphosphate. ATP + (R)-5-Diphosphomevalonate <=> ADP + Orthophosphate + Isopentenyl diphosphate + CO2 (R01121, EC 4.1.1.33). Catalysed by diphosphomevalonate decarboxylase: mvaD (ACN6A2_04705).
7. Isopentenyl diphosphate <=> Dimethylallyl diphosphate (R01123, EC 5.3.3.2). Catalysed by isopentenyl-diphosphate Delta-isomerase: fni (ACN6A2_04720).

## Reaction sequence 63
1. Xanthine <=> Urate. Xanthine + NAD+ + H2O <=> Urate + NADH + H+ (R02103, EC 1.17.1.4). Catalysed by xanthine dehydrogenase large subunit: xdhB (ACN6A2_29880).
2. Urate <=> 5-Hydroxyisourate. Urate + NADH + H+ + Oxygen <=> 5-Hydroxyisourate + NAD+ + H2O (R09514, EC 1.14.13.113). Catalysed by FAD-dependent urate hydroxylase: ACN6A2_41170; FAD-dependent urate hydroxylase: ACN6A2_40715.
3. 5-Hydroxyisourate <=> 5-Hydroxy-2-oxo-4-ureido-2,5-dihydro-1H-imidazole-5-carboxylate. 5-Hydroxyisourate + H2O <=> 5-Hydroxy-2-oxo-4-ureido-2,5-dihydro-1H-imidazole-5-carboxylate (R06601, EC 3.5.2.17). Catalysed by 5-hydroxyisourate hydrolase: uraH (ACN6A2_40735).
4. 5-Hydroxy-2-oxo-4-ureido-2,5-dihydro-1H-imidazole-5-carboxylate <=> (S)-Allantoin. 5-Hydroxy-2-oxo-4-ureido-2,5-dihydro-1H-imidazole-5-carboxylate <=> (S)-Allantoin + CO2 (R06604, EC 4.1.1.97). Catalysed by 2-oxo-4-hydroxy-4-carboxy-5-ureidoimidazoline decarboxylase: uraD (ACN6A2_40730).
5. (S)-Allantoin <=> Allantoate. (S)-Allantoin + H2O <=> Allantoate (R02425, EC 3.5.2.5). Catalysed by allantoinase: allB (ACN6A2_40720).
6. Allantoate <=> Urea. Allantoate + H2O <=> (S)-Ureidoglycolate + Urea (R02422, EC 3.5.3.4). Catalysed by allantoicase: alc (ACN6A2_40725).

## Reaction sequence 64 (genes listed for only part of it)
1. Malonyl-[acyl-carrier protein] <=> Malonyl-[acp] methyl ester. Reaction R09543. No gene is listed for this step.
2. Malonyl-[acp] methyl ester <=> 3-Ketoglutaryl-[acp] methyl ester. Malonyl-[acp] methyl ester + Malonyl-[acyl-carrier protein] <=> 3-Ketoglutaryl-[acp] methyl ester + CO2 + Acyl-carrier protein (R10115, EC 2.3.1.179, 2.3.1.41). Catalysed by 3-oxoacyl-[acyl-carrier-protein] synthase I: ACN6A2_29145; 3-oxoacyl-[acyl-carrier-protein] synthase II: fabF, ACN6A2_29130.
3. 3-Ketoglutaryl-[acp] methyl ester <=> 3-Hydroxyglutaryl-[acp] methyl ester. 3-Ketoglutaryl-[acp] methyl ester + NADPH + H+ <=> 3-Hydroxyglutaryl-[acp] methyl ester + NADP+ (R10116, EC 1.1.1.100). Catalysed by 3-oxoacyl-[acyl-carrier protein] reductase: fabG, ACN6A2_06685, ACN6A2_12885, ACN6A2_18640, ACN6A2_18960, ACN6A2_23870, ACN6A2_35185, ACN6A2_40380.
4. 3-Hydroxyglutaryl-[acp] methyl ester <=> Enoylglutaryl-[acp] methyl ester. 3-Hydroxyglutaryl-[acp] methyl ester <=> Enoylglutaryl-[acp] methyl ester + H2O (R10117, EC 4.2.1.59). Catalysed by 3-hydroxyacyl-[acyl-carrier-protein] dehydratase: fabZ.
5. Enoylglutaryl-[acp] methyl ester <=> Glutaryl-[acp] methyl ester. Reaction R10118. No gene is listed for this step.
6. Glutaryl-[acp] methyl ester <=> 3-Ketopimeloyl-[acp] methyl ester. Glutaryl-[acp] methyl ester + Malonyl-[acyl-carrier protein] <=> 3-Ketopimeloyl-[acp] methyl ester + CO2 + Acyl-carrier protein (R10119, EC 2.3.1.179, 2.3.1.41). Catalysed by 3-oxoacyl-[acyl-carrier-protein] synthase I: ACN6A2_29145; 3-oxoacyl-[acyl-carrier-protein] synthase II: fabF, ACN6A2_29130.
7. 3-Ketopimeloyl-[acp] methyl ester <=> 3-Hydroxypimeloyl-[acp] methyl ester. 3-Ketopimeloyl-[acp] methyl ester + NADPH + H+ <=> 3-Hydroxypimeloyl-[acp] methyl ester + NADP+ (R10120, EC 1.1.1.100). Catalysed by 3-oxoacyl-[acyl-carrier protein] reductase: fabG, ACN6A2_06685, ACN6A2_12885, ACN6A2_18640, ACN6A2_18960, ACN6A2_23870, ACN6A2_35185, ACN6A2_40380.
8. 3-Hydroxypimeloyl-[acp] methyl ester <=> Enoylpimeloyl-[acp] methyl ester. 3-Hydroxypimeloyl-[acp] methyl ester <=> Enoylpimeloyl-[acp] methyl ester + H2O (R10121, EC 4.2.1.59). Catalysed by 3-hydroxyacyl-[acyl-carrier-protein] dehydratase: fabZ.
9. Enoylpimeloyl-[acp] methyl ester <=> Pimeloyl-[acyl-carrier protein] methyl ester. Reaction R10122. No gene is listed for this step.
10. Pimeloyl-[acyl-carrier protein] methyl ester <=> Pimeloyl-[acyl-carrier protein]. Reaction R09725. No gene is listed for this step.

## Reaction sequence 65 (genes listed for only part of it)
1. AMP <=> IMP. Reaction R00181. No gene is listed for this step.
2. IMP <=> Inosine. IMP + H2O <=> Inosine + Orthophosphate (R01126, EC 3.1.3.5). Catalysed by 5'-nucleotidase: ACN6A2_05835, ACN6A2_08050, ACN6A2_22880; 5'/3'-nucleotidase: surE (ACN6A2_33920); 5'-nucleotidase / UDP-sugar diphosphatase: ACN6A2_31650.
3. From the substrate of step 1: AMP <=> Adenosine. AMP + H2O <=> Adenosine + Orthophosphate (R00183, EC 3.1.3.5). Catalysed by 5'-nucleotidase: ACN6A2_05835, ACN6A2_08050, ACN6A2_22880; 5'/3'-nucleotidase: surE; 5'-nucleotidase / UDP-sugar diphosphatase: ACN6A2_31650.
4. Adenosine <=> Inosine. Adenosine + H2O <=> Inosine + Ammonia (R01560, EC 3.5.4.4). Catalysed by adenosine deaminase: ACN6A2_05565, add (ACN6A2_09520), add (ACN6A2_33330); purine-nucleoside/S-methyl-5'-thioadenosine phosphorylase / adenosine deaminase: pgeF.
5. Inosine <=> Hypoxanthine. Inosine + Orthophosphate <=> Hypoxanthine + alpha-D-Ribose 1-phosphate (R01863, EC 2.4.2.1). Catalysed by purine-nucleoside phosphorylase: deoD (ACN6A2_29755); purine-nucleoside/S-methyl-5'-thioadenosine phosphorylase / adenosine deaminase: pgeF.
6. Hypoxanthine <=> Xanthine. Hypoxanthine + NAD+ + H2O <=> Xanthine + NADH + H+ (R01768, EC 1.17.1.4). Catalysed by xanthine dehydrogenase large subunit: xdhB.
7. Xanthine <=> Urate. Reaction R02103 (xdhB), as in step 1 of reaction sequence 63.

## Reaction sequence 66 (genes listed for only part of it)
1. Sulfur-carrier protein <=> Adenylyl-[sulfur-carrier protein]. Reaction R07459. No gene is listed for this step.
2. Adenylyl-[sulfur-carrier protein] <=> Thiocarboxy-[sulfur-carrier protein]. Reaction R07461. No gene is listed for this step.
3. New starting compound: Glycine <=> Iminoglycine. Glycine + Oxygen <=> Iminoglycine + Hydrogen peroxide (R07463, EC 1.4.3.19). Catalysed by glycine oxidase: thiO (ACN6A2_36230).
4. 1-Deoxy-D-xylulose 5-phosphate + Iminoglycine + Thiocarboxy-[sulfur-carrier protein] <=> 2-[(2R,5Z)-2-Carboxy-4-methylthiazol-5(2H)-ylidene]ethyl phosphate. 1-Deoxy-D-xylulose 5-phosphate + Iminoglycine + Thiocarboxy-[sulfur-carrier protein] <=> 2-[(2R,5Z)-2-Carboxy-4-methylthiazol-5(2H)-ylidene]ethyl phosphate + Sulfur-carrier protein + 2 H2O (R10247, EC 2.8.1.10). Catalysed by thiazole synthase: ACN6A2_01845.
5. 2-[(2R,5Z)-2-Carboxy-4-methylthiazol-5(2H)-ylidene]ethyl phosphate <=> 2-(2-Carboxy-4-methylthiazol-5-yl)ethyl phosphate. Reaction R09977. No gene is listed for this step.
6. New starting compound: Aminoimidazole ribotide <=> 4-Amino-2-methyl-5-(phosphooxymethyl)pyrimidine. Aminoimidazole ribotide + S-Adenosyl-L-methionine <=> 4-Amino-2-methyl-5-(phosphooxymethyl)pyrimidine + 5'-Deoxyadenosine + L-Methionine + Formate + CO (R03472, EC 4.1.99.17). Catalysed by phosphomethylpyrimidine synthase: thiC (ACN6A2_36210).
7. 4-Amino-2-methyl-5-(phosphooxymethyl)pyrimidine <=> 4-Amino-5-hydroxymethyl-2-methylpyrimidine diphosphate. ATP + 4-Amino-2-methyl-5-(phosphooxymethyl)pyrimidine <=> ADP + 4-Amino-5-hydroxymethyl-2-methylpyrimidine diphosphate (R04509, EC 2.7.4.7). Catalysed by hydroxymethylpyrimidine/phosphomethylpyrimidine kinase: thiD (ACN6A2_04930), thiD (ACN6A2_38135).
8. 4-Amino-5-hydroxymethyl-2-methylpyrimidine diphosphate + 2-(2-Carboxy-4-methylthiazol-5-yl)ethyl phosphate <=> Thiamin monophosphate. 4-Amino-5-hydroxymethyl-2-methylpyrimidine diphosphate + 2-(2-Carboxy-4-methylthiazol-5-yl)ethyl phosphate <=> Thiamin monophosphate + Diphosphate + CO2 (R10712, EC 2.5.1.3). Catalysed by thiamine-phosphate pyrophosphorylase: ACN6A2_01850, thiE (ACN6A2_04940).
9. Thiamin monophosphate <=> Thiamin diphosphate. ATP + Thiamin monophosphate <=> ADP + Thiamin diphosphate (R00617, EC 2.7.4.16). Catalysed by thiamine-monophosphate kinase: thiL (ACN6A2_21680).

## Reaction sequence 67 (genes listed for only part of it)
1. Phosphoenolpyruvate + D-Erythrose 4-phosphate <=> 2-Dehydro-3-deoxy-D-arabino-heptonate 7-phosphate. Phosphoenolpyruvate + D-Erythrose 4-phosphate + H2O <=> 2-Dehydro-3-deoxy-D-arabino-heptonate 7-phosphate + Orthophosphate (R01826, EC 2.5.1.54). Catalysed by 3-deoxy-7-phosphoheptulonate synthase: ACN6A2_39485; 3-deoxy-7-phosphoheptulonate synthase: ACN6A2_02050, aroF (ACN6A2_25195), aroF (ACN6A2_40095).
2. 2-Dehydro-3-deoxy-D-arabino-heptonate 7-phosphate <=> 3-Dehydroquinate. 2-Dehydro-3-deoxy-D-arabino-heptonate 7-phosphate <=> 3-Dehydroquinate + Orthophosphate (R03083, EC 4.2.3.4). Catalysed by 3-dehydroquinate synthase: ACN6A2_40120.
3. 3-Dehydroquinate <=> 3-Dehydroshikimate. Reaction R03084. No gene is listed for this step.
4. 3-Dehydroshikimate <=> Shikimate. Reaction R02413. No gene is listed for this step.
5. Shikimate <=> Shikimate 3-phosphate. ATP + Shikimate <=> ADP + Shikimate 3-phosphate (R02412, EC 2.7.1.71). Catalysed by shikimate kinase: ACN6A2_40105.
6. Shikimate 3-phosphate <=> 5-O-(1-Carboxyvinyl)-3-phosphoshikimate. Phosphoenolpyruvate + Shikimate 3-phosphate <=> Orthophosphate + 5-O-(1-Carboxyvinyl)-3-phosphoshikimate (R03460, EC 2.5.1.19). Catalysed by 3-phosphoshikimate 1-carboxyvinyltransferase: ACN6A2_40125.
7. 5-O-(1-Carboxyvinyl)-3-phosphoshikimate <=> Chorismate. 5-O-(1-Carboxyvinyl)-3-phosphoshikimate <=> Chorismate + Orthophosphate (R01714, EC 4.2.3.5). Catalysed by chorismate synthase: aroC (ACN6A2_40115).

## Reaction sequence 68
1. L-Tyrosine <=> 3-(4-Hydroxyphenyl)pyruvate. L-Tyrosine + 2-Oxoglutarate <=> 3-(4-Hydroxyphenyl)pyruvate + L-Glutamate (R00734, EC 2.6.1.1, 2.6.1.9). Catalysed by aspartate aminotransferase: ACN6A2_00540, ACN6A2_09325, ACN6A2_14915; histidinol-phosphate aminotransferase: ACN6A2_36245, hisC.
2. 3-(4-Hydroxyphenyl)pyruvate <=> Homogentisate. 3-(4-Hydroxyphenyl)pyruvate + Oxygen <=> Homogentisate + CO2 (R02521, EC 1.13.11.27). Catalysed by 4-hydroxyphenylpyruvate dioxygenase: hppD (ACN6A2_07665), hppD (ACN6A2_23200).
3. Homogentisate <=> 4-Maleylacetoacetate. Homogentisate + Oxygen <=> 4-Maleylacetoacetate (R02519, EC 1.13.11.5). Catalysed by homogentisate 1,2-dioxygenase: hmgA (ACN6A2_28875).
4. 4-Maleylacetoacetate <=> 4-Fumarylacetoacetate (R03181, EC 5.2.1.2). Catalysed by maleylacetoacetate isomerase: maiA (ACN6A2_23195).
5. 4-Fumarylacetoacetate <=> Acetoacetate + Fumarate. Acetoacetate + Fumarate <=> 4-Fumarylacetoacetate + H2O (R01364, EC 3.7.1.2). Catalysed by fumarylacetoacetate (FAA) hydrolase: ACN6A2_23190, ACN6A2_28870.

## Reaction sequence 69 (genes listed for only part of it)
1. D-Erythrose 4-phosphate <=> 4-Phospho-D-erythronate. Reaction R01825. No gene is listed for this step.
2. 4-Phospho-D-erythronate <=> 2-Oxo-3-hydroxy-4-phosphobutanoate. Reaction R04210. No gene is listed for this step.
3. 2-Oxo-3-hydroxy-4-phosphobutanoate <=> O-Phospho-4-hydroxy-L-threonine. O-Phospho-4-hydroxy-L-threonine + 2-Oxoglutarate <=> 2-Oxo-3-hydroxy-4-phosphobutanoate + L-Glutamate (R05085, EC 2.6.1.52). Catalysed by phosphoserine aminotransferase: serC.
4. O-Phospho-4-hydroxy-L-threonine <=> 2-Amino-3-oxo-4-phosphonooxybutyrate. O-Phospho-4-hydroxy-L-threonine + NAD+ <=> 2-Amino-3-oxo-4-phosphonooxybutyrate + NADH + H+ (R05681, EC 1.1.1.262). Catalysed by 4-hydroxythreonine-4-phosphate dehydrogenase: pdxA (ACN6A2_15085).
5. 2-Amino-3-oxo-4-phosphonooxybutyrate <=> 3-Amino-2-oxopropyl phosphate. 2-Amino-3-oxo-4-phosphonooxybutyrate <=> 3-Amino-2-oxopropyl phosphate + CO2 (R07406, EC 1.1.1.262). Catalysed by 4-hydroxythreonine-4-phosphate dehydrogenase: pdxA.
6. 3-Amino-2-oxopropyl phosphate <=> Pyridoxine phosphate. 3-Amino-2-oxopropyl phosphate + 1-Deoxy-D-xylulose 5-phosphate <=> Pyridoxine phosphate + Orthophosphate + 2 H2O (R05838, EC 2.6.99.2). Catalysed by pyridoxine 5-phosphate synthase: ACN6A2_35265.
7. Pyridoxine phosphate <=> Pyridoxal phosphate. Pyridoxine phosphate + Oxygen <=> Hydrogen peroxide + Pyridoxal phosphate (R00278, EC 1.4.3.5). Catalysed by pyridoxamine 5'-phosphate oxidase: pdxH (ACN6A2_11240).

## Reaction sequence 70 (genes listed for only part of it)
1. Ammonia <=> L-Glutamine. ATP + L-Glutamate + Ammonia <=> ADP + Orthophosphate + L-Glutamine (R00253, EC 6.3.1.2). Catalysed by glutamine synthetase: ACN6A2_13065, ACN6A2_27615.
2. L-Glutamine <=> Carbamoyl phosphate. Reaction R00575 (carB, carA), as in step 1 of reaction sequence 59.
3. Carbamoyl phosphate <=> L-Citrulline. Reaction R01398. No gene is listed for this step.
4. L-Citrulline <=> N-(L-Arginino)succinate. Reaction R01954 (argG), as in step 7 of reaction sequence 56.
5. N-(L-Arginino)succinate <=> L-Arginine. Reaction R01086 (argH), as in step 8 of reaction sequence 56.
6. L-Arginine <=> CO2 + Ammonia. L-Arginine + 2 H2O <=> L-Ornithine + CO2 + 2 Ammonia (R13308, EC 3.5.3.27). Catalysed by arginine dihydrolase: ACN6A2_18870, ACN6A2_20755.

## Reaction sequence 71 (genes listed for only part of it)
1. Oxaloacetate + Propanoyl-CoA <=> 2-Methylcitrate. Reaction R00931. No gene is listed for this step.
2. 2-Methylcitrate <=> 2-Methyl-trans-aconitate. Reaction R11263. No gene is listed for this step.
3. 2-Methyl-trans-aconitate <=> (Z)-But-2-ene-1,2,3-tricarboxylate. Reaction R11264. No gene is listed for this step.
4. (Z)-But-2-ene-1,2,3-tricarboxylate <=> (2S,3R)-3-Hydroxybutane-1,2,3-tricarboxylate. (2S,3R)-3-Hydroxybutane-1,2,3-tricarboxylate <=> (Z)-But-2-ene-1,2,3-tricarboxylate + H2O (R04425, EC 4.2.1.99). Catalysed by aconitate hydratase A / 2-methylisocitrate dehydratase: acnA.
5. (2S,3R)-3-Hydroxybutane-1,2,3-tricarboxylate <=> Succinate. (2S,3R)-3-Hydroxybutane-1,2,3-tricarboxylate <=> Pyruvate + Succinate (R00409, EC 4.1.3.30). Catalysed by isocitrate/methylisocitrate lyase: aceA.
6. Succinate <=> Fumarate. Reaction R02164 (sdhA, sdhB, ACN6A2_12120), as in step 8 of reaction sequence 3.
7. Fumarate <=> (S)-Malate. Reaction R01082 (ACN6A2_02905, fumC), as in step 9 of reaction sequence 3.
8. (S)-Malate <=> Oxaloacetate. Reaction R00342 (mdh), as in step 10 of reaction sequence 3.

## Reaction sequence 72 (genes listed for only part of it)
1. L-2-Aminoadipate <=> LysW-gamma-L-alpha-aminoadipate. L-2-Aminoadipate + alpha-Aminoadipate carrier protein LysW + ATP <=> LysW-gamma-L-alpha-aminoadipate + ADP + Orthophosphate (R09775, EC 6.3.2.43). Catalysed by [lysine-biosynthesis-protein LysW]---L-2-aminoadipate ligase: ACN6A2_06705.
2. LysW-gamma-L-alpha-aminoadipate <=> LysW-gamma-L-alpha-aminoadipyl 6-phosphate. LysW-gamma-L-alpha-aminoadipate + ATP <=> LysW-gamma-L-alpha-aminoadipyl 6-phosphate + ADP (R09776, EC 2.7.2.17). Catalysed by [amino group carrier protein]-L-2-aminoadipate/L-glutamate 6-kinase: ACN6A2_06680.
3. LysW-gamma-L-alpha-aminoadipyl 6-phosphate <=> LysW-gamma-L-alpha-aminoadipate 6-semialdehyde. LysW-gamma-L-alpha-aminoadipyl 6-phosphate + NADPH + H+ <=> LysW-gamma-L-alpha-aminoadipate 6-semialdehyde + NADP+ + Orthophosphate (R09777, EC 1.2.1.103). Catalysed by [amino group carrier protein]-6-phospho-L-2-aminoadipate/5-phospho-L-glutamate reductase: argC (ACN6A2_05030), argC (ACN6A2_06700).
4. LysW-gamma-L-alpha-aminoadipate 6-semialdehyde <=> LysW-gamma-L-lysine. Reaction R09778. No gene is listed for this step.
5. LysW-gamma-L-lysine <=> L-Lysine. LysW-gamma-L-lysine + H2O <=> L-Lysine + alpha-Aminoadipate carrier protein LysW (R09779, EC 3.5.1.130). Catalysed by [amino group carrier protein]-lysine/ornithine hydrolase: ACN6A2_06675.

## Reaction sequence 73
1. GMP <=> Guanosine. GMP + H2O <=> Guanosine + Orthophosphate (R01227, EC 3.1.3.5). Catalysed by 5'-nucleotidase: ACN6A2_05835, ACN6A2_08050, ACN6A2_22880; 5'/3'-nucleotidase: surE; 5'-nucleotidase / UDP-sugar diphosphatase: ACN6A2_31650.
2. Guanosine <=> Guanine. Guanosine + Orthophosphate <=> Guanine + alpha-D-Ribose 1-phosphate (R02147, EC 2.4.2.1). Catalysed by purine-nucleoside phosphorylase: deoD; purine-nucleoside/S-methyl-5'-thioadenosine phosphorylase / adenosine deaminase: pgeF.
3. Guanine <=> Xanthine. Guanine + H2O <=> Xanthine + Ammonia (R01676, EC 3.5.4.3). Catalysed by guanine deaminase: ACN6A2_28400.
4. Xanthine <=> Urate. Reaction R02103 (xdhB), as in step 1 of reaction sequence 63.

## Reaction sequence 74 (genes listed for only part of it)
1. L-Histidine <=> Urocanate. L-Histidine <=> Urocanate + Ammonia (R01168, EC 4.3.1.3). Catalysed by histidine ammonia-lyase: ACN6A2_29175, hutH (ACN6A2_40820).
2. Urocanate <=> 4-Imidazolone-5-propanoate. 4-Imidazolone-5-propanoate <=> Urocanate + H2O (R02914, EC 4.2.1.49). Catalysed by urocanate hydratase: hutU (ACN6A2_35305).
3. 4-Imidazolone-5-propanoate <=> N-Formimino-L-glutamate. 4-Imidazolone-5-propanoate + H2O <=> N-Formimino-L-glutamate (R02288, EC 3.5.2.7). Catalysed by imidazolonepropionase: hutI (ACN6A2_35295).
4. N-Formimino-L-glutamate <=> N-Formyl-L-glutamate. Reaction R02286. No gene is listed for this step.
5. N-Formyl-L-glutamate <=> L-Glutamate. Reaction R00525. No gene is listed for this step.

## Reaction sequence 75 (genes listed for only part of it)
1. L-Glutamate <=> LysW-L-glutamate. Reaction R10929. No gene is listed for this step.
2. LysW-L-glutamate <=> LysW-L-glutamyl 5-phosphate. LysW-L-glutamate + ATP <=> LysW-L-glutamyl 5-phosphate + ADP (R10930, EC 2.7.2.19). Catalysed by [amino group carrier protein]-L-2-aminoadipate/L-glutamate 6-kinase: ACN6A2_06680.
3. LysW-L-glutamyl 5-phosphate <=> LysW-L-glutamate 5-semialdehyde. LysW-L-glutamyl 5-phosphate + NADPH + H+ <=> LysW-L-glutamate 5-semialdehyde + NADP+ + Orthophosphate (R10931, EC 1.2.1.106). Catalysed by [amino group carrier protein]-6-phospho-L-2-aminoadipate/5-phospho-L-glutamate reductase: argC.
4. LysW-L-glutamate 5-semialdehyde <=> LysW-L-ornithine. Reaction R10932. No gene is listed for this step.
5. LysW-L-ornithine <=> L-Ornithine. LysW-L-ornithine + H2O <=> L-Ornithine + alpha-Aminoadipate carrier protein LysW (R10933, EC 3.5.1.132). Catalysed by [amino group carrier protein]-lysine/ornithine hydrolase: ACN6A2_06675.

## Reaction sequence 76 (genes listed for only part of it)
1. L-Ornithine <=> L-Glutamate 5-semialdehyde. Reaction R00667. No gene is listed for this step.
2. L-Glutamate 5-semialdehyde <=> (S)-1-Pyrroline-5-carboxylate. L-Glutamate 5-semialdehyde <=> (S)-1-Pyrroline-5-carboxylate + H2O (R03314). Non-enzymatic.
3. (S)-1-Pyrroline-5-carboxylate <=> L-Proline. L-Proline + NAD+ <=> (S)-1-Pyrroline-5-carboxylate + NADH + H+ (R01248, EC 1.5.1.2). Catalysed by pyrroline-5-carboxylate reductase: proC (ACN6A2_42040). Alternatively: L-Proline + NADP+ <=> (S)-1-Pyrroline-5-carboxylate + NADPH + H+ (R01251, EC 1.5.1.2). Catalysed by pyrroline-5-carboxylate reductase: proC.
4. L-Proline <=> (S)-1-Pyrroline-5-carboxylate. Reaction R01253 (ACN6A2_18070), as in step 1 of reaction sequence 44.

## Reaction sequence 77 (genes listed for only part of it)
1. 5-(2-Hydroxyethyl)-4-methylthiazole <=> 4-Methyl-5-(2-phosphooxyethyl)thiazole. Reaction R04448. No gene is listed for this step.
2. New starting compound: 4-Amino-5-hydroxymethyl-2-methylpyrimidine <=> 4-Amino-2-methyl-5-(phosphooxymethyl)pyrimidine. ATP + 4-Amino-5-hydroxymethyl-2-methylpyrimidine <=> ADP + 4-Amino-2-methyl-5-(phosphooxymethyl)pyrimidine (R03471, EC 2.7.1.49). Catalysed by hydroxymethylpyrimidine/phosphomethylpyrimidine kinase: thiD.
3. 4-Amino-2-methyl-5-(phosphooxymethyl)pyrimidine <=> 4-Amino-5-hydroxymethyl-2-methylpyrimidine diphosphate. Reaction R04509 (thiD), as in step 7 of reaction sequence 66.
4. 4-Amino-5-hydroxymethyl-2-methylpyrimidine diphosphate + 4-Methyl-5-(2-phosphooxyethyl)thiazole <=> Thiamin monophosphate. 4-Amino-5-hydroxymethyl-2-methylpyrimidine diphosphate + 4-Methyl-5-(2-phosphooxyethyl)thiazole <=> Diphosphate + Thiamin monophosphate (R03223, EC 2.5.1.3). Catalysed by thiamine-phosphate pyrophosphorylase: ACN6A2_01850, thiE.

## Reaction sequence 78 (genes listed for only part of it)
1. L-Glutamate + L-Cysteine <=> gamma-L-Glutamyl-L-cysteine. Reaction R00894 (ACN6A2_26555), as in step 1 of reaction sequence 43.
2. New starting compound: L-Histidine <=> Hercynine. L-Histidine + 3 S-Adenosyl-L-methionine + H+ <=> Hercynine + 3 S-Adenosyl-L-homocysteine (R01169, EC 2.1.1.44). Catalysed by L-histidine Nalpha-methyltransferase: egtD (ACN6A2_17710).
3. gamma-L-Glutamyl-L-cysteine + Hercynine <=> gamma-L-Glutamyl-S-(hercyn-2-yl)-L-cysteine S-oxide. Hercynine + gamma-L-Glutamyl-L-cysteine + Oxygen <=> gamma-L-Glutamyl-S-(hercyn-2-yl)-L-cysteine S-oxide + H2O (R11013, EC 1.14.99.50). Catalysed by gamma-glutamyl hercynylcysteine S-oxide synthase: egtB (ACN6A2_17715).
4. gamma-L-Glutamyl-S-(hercyn-2-yl)-L-cysteine S-oxide <=> S-(Hercyn-2-yl)-L-cysteine S-oxide. Reaction R11021. No gene is listed for this step.
5. S-(Hercyn-2-yl)-L-cysteine S-oxide <=> Ergothioneine. Reaction R11023. No gene is listed for this step.

## Reaction sequence 79 (genes listed for only part of it)
1. Putrescine <=> N-Acetylputrescine. Reaction R01156. No gene is listed for this step.
2. N-Acetylputrescine <=> N4-Acetylaminobutanal. N-Acetylputrescine + H2O + Oxygen <=> N4-Acetylaminobutanal + Ammonia + Hydrogen peroxide (R04025, EC 1.4.3.4). Catalysed by monoamine oxidase: ACN6A2_13475.

Name of this pathway: Metabolic pathways - Corallococcus exiguus
KEGG pathway cexi01100
